One subsystem of akk_GCF_018847135.1 (Zhangjyfree/fast-mic-manuscript), a genome-scale metabolic model of an organism or community that the file does not name: 44 reactions and 4 genes.

1. Dodecanoyl-[acyl-carrier protein]:malonyl-CoA C-acyltransferase(decarboxylating, oxoacyl- and enoyl-reducing), EC 2.3.1.85, 2.3.1.86
   H+ + NADH + (2E)-Dodecenoyl-[acp] => NAD + Dodecanoyl-ACP  (cytosol)
   Genes: NZ_CP072025_1_1821 or NZ_CP072025_1_710

2. dodecanoyl-[acyl-carrier-protein]:malonyl-[acyl-carrier-protein] C-acyltransferase (decarboxylating), EC 2.3.1.179, 2.3.1.41
   H+ + Dodecanoyl-ACP + Malonyl-acyl-carrierprotein- => CO2 + 3-oxotetradecanoyl-acp + ACP  (cytosol)
   Genes: NZ_CP072025_1_1449 or NZ_CP072025_1_710

3. (3R)-3-Hydroxybutanoyl-[acyl-carrier-protein] hydro-lyase, EC 4.2.1.59
   (R)-3-Hydroxybutanoyl-[acyl-carrier protein] => H2O + But-2-enoyl-[acyl-carrier protein]  (cytosol)
   Genes: NZ_CP072025_1_2283

4. Butyryl-[acyl-carrier protein]:malonyl-CoA C-acyltransferase(decarboxylating, oxoacyl- and enoyl-reducing), EC 2.3.1.85, 2.3.1.86
   H+ + NADH + But-2-enoyl-[acyl-carrier protein] => NAD + Butyryl-ACP  (cytosol)
   Genes: NZ_CP072025_1_1821 or NZ_CP072025_1_710

5. butyryl-[acyl-carrier protein]:malonyl-[acyl-carrier-protein] C-acyltransferase (decarboxylating), EC 2.3.1.179, 2.3.1.41
   H+ + Butyryl-ACP + Malonyl-acyl-carrierprotein- => CO2 + 3-Oxohexanoyl-[acp] + ACP  (cytosol)
   Genes: NZ_CP072025_1_1449 or NZ_CP072025_1_710

6. 3-hydroxyacyl-[acyl-carrier-protein] dehydratase (n-C4:0), EC 4.2.1.59
   (R)-3-Hydroxyacyl-[acyl-carrier protein] <=> H2O + But-2-enoyl-[acyl-carrier protein]  (cytosol)
   Genes: NZ_CP072025_1_2283

7. (3R)-3-Hydroxybutanoyl-[acyl-carrier-protein] hydro-lyase, EC 2.3.1.85, 2.3.1.86
   D-3-Hydroxyhexanoyl-[acp] <=> H2O + (2E)-Hexenoyl-[acp]  (cytosol)
   Genes: NZ_CP072025_1_2283 or NZ_CP072025_1_710

8. Hexanoyl-[acyl-carrier protein]:malonyl-CoA C-acyltransferase(decarboxylating, oxoacyl- and enoyl-reducing), EC 2.3.1.85, 2.3.1.86
   H+ + NADH + (2E)-Hexenoyl-[acp] => NAD + Hexanoyl-ACP  (cytosol)
   Genes: NZ_CP072025_1_1821 or NZ_CP072025_1_710

9. hexanoyl-[acyl-carrier protein]:malonyl-[acyl-carrier-protein] C-acyltransferase (decarboxylating), EC 2.3.1.179, 2.3.1.41
   H+ + Hexanoyl-ACP + Malonyl-acyl-carrierprotein- => CO2 + 3-oxooctanoyl-acp + ACP  (cytosol)
   Genes: NZ_CP072025_1_1449 or NZ_CP072025_1_710

10. (3R)-3-Hydroxypalmitoyl-[acyl-carrier-protein] hydro-lyase, EC 2.3.1.85, 2.3.1.86
   R-3-hydroxypalmitoyl-acyl-carrierprotein- <=> H2O + (2E)-Hexadecenoyl-[acp]  (cytosol)
   Genes: NZ_CP072025_1_2283 or NZ_CP072025_1_710

11. Hexadecanoyl-[acyl-carrier protein]:malonyl-CoA C-acyltransferase(decarboxylating, oxoacyl- and enoyl-reducing), EC 2.3.1.85, 2.3.1.86
   H+ + NADH + (2E)-Hexadecenoyl-[acp] => NAD + hexadecanoyl-acp  (cytosol)
   Genes: NZ_CP072025_1_1821 or NZ_CP072025_1_710

12. trans hexadecenoyl-[acp] reductase, EC 1.3.1.9
   H+ + NADH + (2E)-Hexadecenoyl-[acp] => NAD + Palmitoyl-ACP  (cytosol)
   Genes: NZ_CP072025_1_1821

13. 3-oxoacyl-[acyl-carrier-protein] synthase (n-C18:0), EC 2.3.1.179, 2.3.1.41
   H+ + Malonyl-acyl-carrierprotein- + Palmitoyl-ACP => CO2 + ACP + 3-Oxooctadecanoyl-[acyl-carrier protein]  (cytosol)
   Genes: NZ_CP072025_1_1449

14. (3R)-3-Hydroxybutanoyl-[acyl-carrier-protein] hydro-lyase, EC 2.3.1.85, 2.3.1.86
   (R)-3-Hydroxydecanoyl-[acyl-carrier protein] <=> H2O + (2E)-Decenoyl-[acp]  (cytosol)
   Genes: NZ_CP072025_1_2283 or NZ_CP072025_1_710

15. Decanoyl-[acyl-carrier protein]:malonyl-CoA C-acyltransferase(decarboxylating, oxoacyl- and enoyl-reducing), EC 2.3.1.85, 2.3.1.86
   H+ + NADH + (2E)-Decenoyl-[acp] => NAD + Decanoyl-ACP  (cytosol)
   Genes: NZ_CP072025_1_1821 or NZ_CP072025_1_710

16. Decanoyl-[acyl-carrier protein]:malonyl-[acyl-carrier-protein] C-acyltransferase (decarboxylating), EC 2.3.1.179, 2.3.1.41
   H+ + Decanoyl-ACP + Malonyl-acyl-carrierprotein- => CO2 + 3-oxododecanoyl-acp + ACP  (cytosol)
   Genes: NZ_CP072025_1_1449 or NZ_CP072025_1_710

17. (3R)-3-Hydroxybutanoyl-[acyl-carrier-protein] hydro-lyase, EC 2.3.1.85, 2.3.1.86
   (R)-3-Hydroxyoctanoyl-[acyl-carrier protein] => H2O + (2E)-Octenoyl-[acp]  (cytosol)
   Genes: NZ_CP072025_1_2283 or NZ_CP072025_1_710

18. Octanoyl-[acyl-carrier protein]:malonyl-CoA C-acyltransferase(decarboxylating, oxoacyl- and enoyl-reducing), EC 2.3.1.85, 2.3.1.86
   H+ + NADH + (2E)-Octenoyl-[acp] => NAD + Octanoyl-ACP  (cytosol)
   Genes: NZ_CP072025_1_1821 or NZ_CP072025_1_710

19. Octanoyl-[acyl-carrier protein]:malonyl-[acyl-carrier-protein] C-acyltransferase (decarboxylating), EC 2.3.1.179, 2.3.1.41
   H+ + Octanoyl-ACP + Malonyl-acyl-carrierprotein- => CO2 + 3-oxodecanoyl-acp + ACP  (cytosol)
   Genes: NZ_CP072025_1_1449 or NZ_CP072025_1_710

20. (3R)-3-Hydroxypalmitoyl-[acyl-carrier-protein] hydro-lyase, EC 2.3.1.85, 2.3.1.86
   HMA <=> H2O + (2E)-Tetradecenoyl-[acp]  (cytosol)
   Genes: NZ_CP072025_1_2283 or NZ_CP072025_1_710

21. Tetradecanoyl-[acyl-carrier protein]:malonyl-CoA C-acyltransferase(decarboxylating, oxoacyl- and enoyl-reducing), EC 2.3.1.85, 2.3.1.86
   H+ + NADH + (2E)-Tetradecenoyl-[acp] => NAD + Myristoyl-ACP  (cytosol)
   Genes: NZ_CP072025_1_1821 or NZ_CP072025_1_710

22. Tetradecanoyl-[acyl-carrier protein]:malonyl-[acyl-carrier-protein] C-acyltransferase (decarboxylating), EC 2.3.1.179, 2.3.1.41
   H+ + Myristoyl-ACP + Malonyl-acyl-carrierprotein- => CO2 + 3-oxohexadecanoyl-acp + ACP  (cytosol)
   Genes: NZ_CP072025_1_1449 or NZ_CP072025_1_710

23. Acyl-[acyl-carrier-protein]:malonyl-[acyl-carrier-protein] C-acyltransferase (decarboxylating), EC 2.3.1.179, 2.3.1.41
   H+ + Malonyl-acyl-carrierprotein- + Acetyl-ACP => CO2 + Acetoacetyl-ACP + ACP  (cytosol)
   Genes: NZ_CP072025_1_1449 or NZ_CP072025_1_710

24. acyl-[acyl-carrier-protein]:NAD+ oxidoreductase, EC 1.3.1.9
   H+ + NADH + trans-2,3-Dehydroacyl-[acyl-carrier protein] => NAD + Acyl-[acyl-carrier protein]  (cytosol)
   Genes: NZ_CP072025_1_1821

25. (3R)-3-Hydroxypalmitoyl-[acyl-carrier protein] hydro-lyase, EC 4.2.1.59
   R-3-hydroxypalmitoyl-acyl-carrierprotein- <=> H2O + 2-Hexadecenoyl-[acyl-carrier protein]  (cytosol)
   Genes: NZ_CP072025_1_2283

26. rxn07579, EC 1.3.1.9
   H+ + NADH + (2E)-Octadecenoyl-[acp] => NAD + Stearoyl-[acyl-carrier protein]  (cytosol)
   Genes: NZ_CP072025_1_1821

27. 3-hydroxyacyl-[acyl-carrier-protein] dehydratase (n-C12:1), EC 4.2.1.59
   (R)-3-hydroxy-cis-dodec-5-enoyl-[acyl-carrier protein] => H2O + trans-3-cis-5-dodecenoyl-[acyl-carrier protein]  (cytosol)
   Genes: NZ_CP072025_1_2283

28. enoyl-[acyl-carrier-protein] reductase (NADH) (n-C12:1), EC 1.3.1.9
   H+ + NADH + trans-3-cis-5-dodecenoyl-[acyl-carrier protein] <=> NAD + cis-dodec-5-enoyl-[acyl-carrier protein]  (cytosol)
   Genes: NZ_CP072025_1_1821

29. 3-oxoacyl-[acyl-carrier-protein] synthase (n-C14:1), EC 2.3.1.179, 2.3.1.41
   H+ + Malonyl-acyl-carrierprotein- + cis-dodec-5-enoyl-[acyl-carrier protein] => CO2 + ACP + 3-oxo-cis-myristol-7-eoyl-[acyl-carrier protein]  (cytosol)
   Genes: NZ_CP072025_1_1449

30. 3-hydroxyacyl-[acyl-carrier-protein] dehydratase (n-C14:1), EC 4.2.1.59
   (R)-3-hydroxy-cis-myristol-7-eoyl-[acyl-carrier protein] => H2O + trans-3-cis-7-myristoleoyl-[acyl-carrier protein]  (cytosol)
   Genes: NZ_CP072025_1_2283

31. enoyl-[acyl-carrier-protein] reductase (NADH) (n-C14:1), EC 1.3.1.9
   H+ + NADH + trans-3-cis-7-myristoleoyl-[acyl-carrier protein] <=> NAD + Tetradecenoyl-ACP  (cytosol)
   Genes: NZ_CP072025_1_1821

32. 3-oxoacyl-[acyl-carrier-protein] synthase (n-C16:1), EC 2.3.1.179, 2.3.1.41
   H+ + Malonyl-acyl-carrierprotein- + Tetradecenoyl-ACP => CO2 + ACP + 3-oxo-cis-palm-9-eoyl-[acyl-carrier protein]  (cytosol)
   Genes: NZ_CP072025_1_1449

33. 3-hydroxyacyl-[acyl-carrier-protein] dehydratase (n-C16:1), EC 4.2.1.59
   (R)-3-hydroxy-cis-palm-9-eoyl-[acyl-carrier protein] => H2O + trans-3-cis-9-palmitoleoyl-[acyl-carrier protein]  (cytosol)
   Genes: NZ_CP072025_1_2283

34. enoyl-[acyl-carrier-protein] reductase (NADH) (n-C16:1), EC 1.3.1.9
   H+ + NADH + trans-3-cis-9-palmitoleoyl-[acyl-carrier protein] <=> NAD + Hexadecenoyl-ACP  (cytosol)
   Genes: NZ_CP072025_1_1821

35. 3-oxoacyl-[acyl-carrier-protein] synthase (n-C18:1), EC 2.3.1.179, 2.3.1.41
   H+ + Malonyl-acyl-carrierprotein- + Hexadecenoyl-ACP => CO2 + ACP + 3-oxo-cis-vacc-11-enoyl-[acyl-carrier protein]  (cytosol)
   Genes: NZ_CP072025_1_1449

36. 3-hydroxyacyl-[acyl-carrier-protein] dehydratase (n-C18:0), EC 4.2.1.59
   R-3-Hydroxyoctadecanoyl-acyl-carrierprotein- => H2O + trans-octadec-2-enoyl-[acyl-carrier protein]  (cytosol)
   Genes: NZ_CP072025_1_2283

37. 3-hydroxyacyl-[acyl-carrier-protein] dehydratase (n-C18:1), EC 4.2.1.59
   (R)-3-hydroxy-cis-vacc-11-enoyl-[acyl-carrier protein] => H2O + trans-3-cis-11-vacceoyl-[acyl-carrier protein]  (cytosol)
   Genes: NZ_CP072025_1_2283

38. enoyl-[acyl-carrier-protein] reductase (NADH) (n-C18:1), EC 1.3.1.9
   H+ + NADH + trans-3-cis-11-vacceoyl-[acyl-carrier protein] <=> NAD + Octadecenoyl-ACP  (cytosol)
   Genes: NZ_CP072025_1_1821

39. 3-oxoacyl-[acyl-carrier-protein] synthase (n-C12:1), EC 2.3.1.179, 2.3.1.41
   H+ + Malonyl-acyl-carrierprotein- + cis-dec-3-enoyl-[acyl-carrier protein] => CO2 + ACP + 3-oxo-cis-dodec-5-enoyl-[acyl-carrier protein]  (cytosol)
   Genes: NZ_CP072025_1_1449

40. b-ketoacyl synthetase (Iso-C14:0), EC 2.3.1.179, 2.3.1.41
   12 H+ + 8 NADPH + 4 Malonyl-acyl-carrierprotein- + Iso-C6:0 ACP => 4 H2O + 4 CO2 + 8 NADP + 4 ACP + Iso-C14:0 ACP  (cytosol)
   Genes: NZ_CP072025_1_1449

41. b-ketoacyl synthetase (Iso-C15:0), EC 2.3.1.179, 2.3.1.41
   12 H+ + 8 NADPH + 4 Malonyl-acyl-carrierprotein- + Iso-C7:0 ACP => 4 H2O + 4 CO2 + 8 NADP + 4 ACP + iso-C15:0 ACP  (cytosol)
   Genes: NZ_CP072025_1_1449

42. b-ketoacyl synthetase (C15:0), EC 2.3.1.179, 2.3.1.41
   15 H+ + 10 NADPH + 5 Malonyl-acyl-carrierprotein- + Fatty Acid (n-C5:0 ACP) => 5 H2O + 5 CO2 + 10 NADP + 5 ACP + pentadecanoyl-ACP (n-C15:0ACP)  (cytosol)
   Genes: NZ_CP072025_1_1449

43. b-ketoacyl synthetase (Iso-C16:0), EC 2.3.1.179, 2.3.1.41
   15 H+ + 10 NADPH + 5 Malonyl-acyl-carrierprotein- + Iso-C6:0 ACP => 5 H2O + 5 CO2 + 10 NADP + 5 ACP + Iso-C16:0 ACP  (cytosol)
   Genes: NZ_CP072025_1_1449

44. b-ketoacyl synthetase (C17:0), EC 2.3.1.179, 2.3.1.41
   18 H+ + 12 NADPH + 6 Malonyl-acyl-carrierprotein- + Fatty Acid (n-C5:0 ACP) => 6 H2O + 6 CO2 + 12 NADP + 6 ACP + heptadecanoyl-ACP (n-C17:0ACP)  (cytosol)
   Genes: NZ_CP072025_1_1449

Subsystem: gondoate biosynthesis (anaerobic)